Reactions with no subsystem in an organism or community that the file does not name
Subsystem of 1252_or_mb1_mdr_rdr_dp_mb2_lib_bz_fix (JorgeAEP/JorgeEspejel_MasterThesis), a genome-scale metabolic model of an organism or community that the file does not name. It holds 16 reactions and 13 genes.

- H+ + Nicotinamide adenine dinucleotide - reduced + Phenylacetaldehyde <-> Nicotinamide adenine dinucleotide + Phenylethyl alcohol in the cytosol. Aryl alcohol dehydrogenase, encoded by JKJOLH_03741.
- 3'-Phosphoadenylylselenate + Reduced thioredoxin -> 2 H+ + Adenosine 3',5'-bisphosphate + Selenite + Oxidized thioredoxin in the cytosol. Phosphoadenylyl selenate reductase  thioredoxin, encoded by (JKJOLH_00265 and JKJOLH_01517) or (JKJOLH_01517 and JKJOLH_01833) or (JKJOLH_01517 and JKJOLH_03619).
- Ethanol + Pyrroloquinoline-quinone -> Acetaldehyde + Reduced pyrroloquinoline-quinone in the periplasm. Alcohol dehydrogenase  forward rxn  ethanol   acetaldehyde, encoded by JKJOLH_02317.
- Chorismate + Ammonia -> Anthranilate + H2O + Pyruvate in the cytosol. Anthranilate synthase (NH3), encoded by JKJOLH_02434.
- 2 H+ + Pyruvate + Thiamine diphosphate -> 2-(alpha-Hydroxyethyl)thiamine diphosphate + CO2 in the cytosol. Pyruvate acetaldehydetransferase (decarboxylating), encoded by JKJOLH_02356.
- 2-(alpha-Hydroxyethyl)thiamine diphosphate + 2-Oxobutanoate -> (S)-2-Aceto-2-hydroxybutanoate + H+ + Thiamine diphosphate in the cytosol. 2-aceto-2-hydroxybutanoate synthase, encoded by JKJOLH_02356.
- 2-(alpha-Hydroxyethyl)thiamine diphosphate <-> Acetaldehyde + Thiamine diphosphate in the cytosol. PDC, no gene assigned.
- 0.000223 10-Formyltetrahydrofolate [cytosol] + 0.513689 L-Alanine [cytosol] + 0.000223 S-Adenosyl-L-methionine [cytosol] + 0.295792 L-Arginine [cytosol] + 0.241055 L-Asparagine [cytosol] + 0.241055 L-Aspartate [cytosol] + 54.1248 ATP [cytosol] + 0.005205 Calcium [cytosol] + 0.005205 Chloride [cytosol] + 0.000576 Coenzyme A [cytosol] + 0.0001 Co2+ [cytosol] + 0.133508 CTP [cytosol] + 0.000709 Copper [cytosol] + 0.09158 L-Cysteine [cytosol] + 0.026166 DATP [cytosol] + 0.027017 DCTP [cytosol] + 0.027017 DGTP [cytosol] + 0.026166 DTTP [cytosol] + 0.000223 Flavin adenine dinucleotide oxidized [cytosol] + 0.006715 Fe2+ [cytosol] + 0.007808 Iron (Fe3+) [cytosol] + 0.26316 L-Glutamine [cytosol] + 0.26316 L-Glutamate [cytosol] + 0.612638 Glycine [cytosol] + 0.215096 GTP [cytosol] + 48.6015 H2O [cytosol] + 0.094738 L-Histidine [cytosol] + 0.290529 L-Isoleucine [cytosol] + 0.195193 Potassium [cytosol] + 0.019456 KDO(2)-lipid IV(A) [periplasm] + 0.450531 L-Leucine [cytosol] + 0.343161 L-Lysine [cytosol] + 0.153686 L-Methionine [cytosol] + 0.008675 Magnesium [cytosol] + 0.000223 5,10-Methylenetetrahydrofolate [cytosol] + 0.000691 Manganese [cytosol] + 0.0001 Menaquinol 8 [cytosol] + 0.013894 Two disacharide linked murein units, pentapeptide crosslinked tetrapeptide (A2pm->D-ala) (middle of chain) [periplasm] + 0.001831 Nicotinamide adenine dinucleotide [cytosol] + 0.000447 Nicotinamide adenine dinucleotide phosphate [cytosol] + 0.017868 Phosphatidylethanolamine (dihexadecanoyl, n-C16:0) [cytosol] + 0.045946 Phosphatidylethanolamine (dihexadecanoyl, n-C16:0) [periplasm] + 0.054154 Phosphatidylethanolamine (dihexadec-9enoyl, n-C16:1) [cytosol] + 0.02106 Phosphatidylethanolamine (dihexadec-9enoyl, n-C16:1) [periplasm] + 0.185265 L-Phenylalanine [cytosol] + 0.000223 Protoheme [cytosol] + 0.221055 L-Proline [cytosol] + 0.000223 Pyridoxal 5'-phosphate [cytosol] + 0.000223 Riboflavin [cytosol] + 0.215792 L-Serine [cytosol] + 0.000223 Siroheme [cytosol] + 0.004338 Sulfate [cytosol] + 0.000223 5,6,7,8-Tetrahydrofolate [cytosol] + 0.000223 Thiamine diphosphate [cytosol] + 0.253687 L-Threonine [cytosol] + 0.056843 L-Tryptophan [cytosol] + 0.137896 L-Tyrosine [cytosol] + 0.144104 UTP [cytosol] + 0.423162 L-Valine [cytosol] + 0.000341 Zinc [cytosol] -> 53.95 ADP [cytosol] + 53.95 H+ [cytosol] + 53.9457 Phosphate [cytosol] + 0.773903 Diphosphate [cytosol]. Biomass reaction, no gene assigned.
- 2-(alpha-Hydroxyethyl)thiamine diphosphate + Pyruvate -> (S)-2-Acetolactate + H+ + Thiamine diphosphate in the cytosol. Acetolactate synthase, encoded by JKJOLH_02356.
- 2 H+ + Nicotinamide adenine dinucleotide - reduced + Ammonia + Pyruvate -> L-Alanine + H2O + Nicotinamide adenine dinucleotide in the cytosol. L-alanine dehydrogenase, encoded by JKJOLH_02485.
- 1,4-Dihydroxy-2-naphthoate + Nicotinamide adenine dinucleotide + All-trans-Octaprenyl diphosphate -> 2-Demethylmenaquinone 8 + CO2 + Nicotinamide adenine dinucleotide - reduced + Diphosphate in the cytosol. 1 4 dihydroxy 2 naphthoate octaprenyltransferase, no gene assigned.
- ATP + L-Glutamate + Ammonia -> ADP + L-Glutamine + Phosphate in the cytosol. Glutamine synthetase, encoded by JKJOLH_02319.
- Glyoxylate + 2 H+ + Nicotinamide adenine dinucleotide - reduced + Ammonia -> Glycine + H2O + Nicotinamide adenine dinucleotide in the cytosol. Glycine oxidoreductase (NADH), encoded by JKJOLH_02485.
- H+ + Bicarbonate <-> Carbonic acid in the cytosol. Carboxylic acid dissociation, spontaneous (no gene).
- 3'-Phosphoadenylylselenate + Glutaredoxin (reduced) -> Glutaredoxin (oxidized) + 2 H+ + Adenosine 3',5'-bisphosphate + Selenite in the cytosol. Phosphoadenylyl selenate reductase  glutaredoxin, encoded by JKJOLH_01517.
- Glutaredoxin (oxidized) + 2 Reduced glutathione -> Glutaredoxin (reduced) + Oxidized glutathione in the cytosol. Glutaredoxin reductase (EC 1.8.4.2), encoded by JKJOLH_00708 or JKJOLH_02209 or JKJOLH_02501.

Genes: JKJOLH_03741, JKJOLH_02356, JKJOLH_00265, JKJOLH_01517, JKJOLH_01833, JKJOLH_03619, JKJOLH_02485, JKJOLH_02317, JKJOLH_02434, JKJOLH_02319, JKJOLH_00708, JKJOLH_02209, JKJOLH_02501